Paracoccus_denitrificans (SergioBordel/ModelParacoccus): Benzoate degradation
Organism: Paracoccus denitrificans
9 reactions and 18 genes.
The model file names no subsystems; reactions are grouped by the subsystem or pathway that their identifiers have in BiGG, VMH, KEGG or MetaCyc, so a group may be only a fragment of its pathway.

- NADP + (S)-3-Hydroxybutyryl-CoA <=> NADPH + H+ + Acetoacetyl-CoA in the cytosol_0. (S)-3-Hydroxybutanoyl-CoA:NADP+ oxidoreductase (EC 1.1.1.157), encoded by (6666666.653812.peg.5268 or 6666666.653812.peg.2620) or (6666666.653812.peg.2620 or 6666666.653812.peg.5268).
- O2 + Catechol => 2 H+ + cis,cis-Muconate in the cytosol_0. Catechol:oxygen 1,2-oxidoreductase(decyclizing) (EC 1.13.11.1), encoded by 6666666.653812.peg.1215 or 6666666.653812.peg.1215.
- NADH + O2 + H+ + Benzoate => NAD + cis-1,2-dihydroxybenzoate in the cytosol_0. benzoate 1,2-dioxygenase (EC 1.14.12.10), encoded by 6666666.653812.peg.1217 or 6666666.653812.peg.1216.
- O2 + Protocatechuate => 2 H+ + 3-Carboxy-cis,cis-muconate in the cytosol_0. Protocatechuate:oxygen 3,4-oxidoreductase (decyclizing) (EC 1.13.11.3), encoded by 6666666.653812.peg.3602 or 6666666.653812.peg.3601.
- 4-Carboxymuconolactone <=> H+ + 3-Carboxy-cis,cis-muconate in the cytosol_0. 2-Carboxy-2,5-dihydro-5-oxofuran-2-acetate lyase (decyclizing) (EC 5.5.1.2), encoded by 6666666.653812.peg.3604.
- H2O + 2-Oxocyclohexane-1-carbonyl-CoA <=> 2 H+ + Pimeloyl-CoA in the cytosol_0. rxn03871 (EC 3.1.2.-), encoded by 6666666.653812.peg.19.
- H+ + 4-Carboxymuconolactone => CO2 + 3-oxoadipate-enol-lactone in the cytosol_0. 4-Carboxymuconolactone carboxy-lyase (EC 4.1.1.44), encoded by 6666666.653812.peg.2292 or 6666666.653812.peg.3600 or 6666666.653812.peg.2293 or 6666666.653812.peg.3311 or 6666666.653812.peg.3350 or 6666666.653812.peg.3352.
- H2O + 3-oxoadipate-enol-lactone => H+ + 3-Oxoadipate in the cytosol_0. 4-Carboxymethylbut-3-en-4-olide enol-lactonohydrolase (EC 3.1.1.24), encoded by 6666666.653812.peg.237 or 6666666.653812.peg.3599 or 6666666.653812.peg.1221.
- NADPH + O2 + H+ + Benzoate => NADP + cis-1,2-dihydroxybenzoate in the cytosol_0. rxn03898 (EC 1.14.12.10), encoded by 6666666.653812.peg.1217 or 6666666.653812.peg.1216.